One subsystem of eciCHO3595_unblocked (LewisLabUCSD/iCHO3K), a genome-scale metabolic model of an organism or community that the file does not name: 18 reactions and 20 genes.
The model file names no subsystems; reactions are grouped by the subsystem or pathway that their identifiers have in BiGG, VMH, KEGG or MetaCyc, so a group may be only a fragment of its pathway.

1. ADE/INS transport, mitochondrial
   adenosine [cytosol] + inosine [extracellular space] <=> adenosine [extracellular space] + inosine [cytosol]

2. ATP/AMP transport, peroxisomal
   atp c10h12n5o13p3 [cytosol] + amp c10h12n5o7p [peroxisome] <=> amp c10h12n5o7p [cytosol] + atp c10h12n5o13p3 [peroxisome]
   Genes: G_100765307

3. ATP/ADP transport, peroxisomal, EC 2.7.4.6
   adp c10h12n5o10p2 [cytosol] + atp c10h12n5o13p3 [peroxisome] <=> atp c10h12n5o13p3 [cytosol] + adp c10h12n5o10p2 [peroxisome]

4. Adenosine 5-monophosphate phosphohydrolase (mitochondrial), EC 3.1.3.5
   h2o + amp c10h12n5o7p => phosphate + adenosine  (mitochondrion)
   Genes: G_100765193 or G_100772070 or G_100768928 or G_100757075 or G_100759374 or G_100755966 or G_100767091

5. Pyrophosphate phosphohydrolase EC:3.6.1.1
   h2o + diphosphate => proton + 2 phosphate  (peroxisome)
   Genes: G_100769185 or G_100771604 or G_100756805

6. AMP:pyrophosphate phosphoribosyltransferase Purine metabolism EC:2.4.2.7, EC 2.4.2.8
   diphosphate + amp c10h12n5o7p <=> adenine + 5-phospho-alpha-d-ribose 1-diphosphate  (extracellular space)
   Genes: G_100769768 and G_100765665

7. Guanosine 5-triphosphate pyrophosphohydrolase Purine metabolism EC:3.6.1.19
   h2o + gtp c10h12n5o14p3 => proton + diphosphate + gmp c10h12n5o8p  (cytosol)
   Genes: G_100768122

8. Facilitated diffusion
   atp c10h12n5o13p3 [cytosol] + phosphate [mitochondrion] => phosphate [cytosol] + atp c10h12n5o13p3 [mitochondrion]

9. RE2888
   hydrogen peroxide + urate c5h4n4o3 <=> alloxan + urea ch4n2o  (extracellular space)
   Genes: G_100751941

10. RE2888
   hydrogen peroxide + Urate <=> alloxan + Urea  (nucleus)
   Genes: G_100757792

11. xanthine oxidase (hypoxanthine), EC 1.17.3.2
   h2o + o2 + hypoxanthine => hydrogen peroxide + xanthine  (cytosol)
   Genes: G_100766626

12. xanthine  oxidase, EC 1.17.3.2
   h2o + o2 + xanthine => hydrogen peroxide + urate c5h4n4o3  (cytosol)
   Genes: G_100766626

13. RE2888
   hydrogen peroxide + urate c5h4n4o3 <=> urea ch4n2o + alloxan  (cytosol)
   Genes: G_100774668 or G_100754867

14. xanthine oxidase, EC 1.17.3.2
   h2o + o2 + hypoxanthine => hydrogen peroxide + xanthine  (peroxisome)
   Genes: G_100766626

15. xanthine dehydrogenase, peroxisomal, EC 1.17.1.4
   h2o + nicotinamide adenine dinucleotide + xanthine => proton + nicotinamide adenine dinucleotide - reduced + urate c5h4n4o3  (peroxisome)
   Genes: G_100766626

16. Urate oxidase, EC 1.7.3.3
   h2o + o2 + urate c5h4n4o3 => hydrogen peroxide + 5-hydroxyisourate  (peroxisome)
   Genes: G_100768251

17. xanthine oxidase,peroxisomal, EC 1.17.3.2
   h2o + o2 + xanthine => hydrogen peroxide + urate c5h4n4o3  (peroxisome)
   Genes: G_100766626

18. Postulated Transport Reaction
   atp c10h12n5o13p3 [cytosol] + adenosine diphosphate [lysosome] => adp c10h12n5o10p2 [cytosol] + adenosine triphosphate [lysosome]

Genes: G_100765307, G_100765193, G_100772070, G_100768928, G_100757075, G_100759374, G_100755966, G_100767091, G_100769185, G_100771604, G_100756805, G_100769768, G_100765665, G_100768122, G_100774668, G_100754867, G_100751941, G_100757792, G_100768251, G_100766626

Subsystem: Purine catabolism